ecoli_k12-draft (kshitijtandon/fisabio-gapseq-workshop): 4-aminobutanoate degradation I
Organism: an organism or community that the file does not name
3 reactions and 9 genes.

reaction | equation | compartment | EC | gene rule | PMID
beta-alanine:2-oxoglutarate aminotransferase | 2-Oxoglutarate + beta-Alanine ⇌ L-Glutamate + 3-Oxopropanoate | cytosol | 2.6.1.19 | NP_417148.1 | -
4-Aminobutanoate:2-oxoglutarate aminotransferase | 2-Oxoglutarate + GABA ⇌ L-Glutamate + 4-Oxobutanoate | cytosol | 2.6.1.19 | NP_417148.1 | -
Succinate-semialdehyde:NAD+ oxidoreductase | H2O + NAD + 4-Oxobutanoate → 2 H+ + NADH + Succinate | cytosol | 1.2.1.24 | NP_414846.1 or NP_415816.1 or NP_415903.4 or NP_415933.1 or NP_415961.1 or NP_416042.2 or NP_417147.1 or NP_418045.4 | -